One subsystem of EMBL GEMs Prevotella amnii DSM 23384 JCM 14753, a genome-scale metabolic model of Prevotella amnii DSM 23384 JCM 14753: 11 reactions and 8 genes.
The model file names no subsystems; reactions are grouped by the subsystem or pathway that their identifiers have in BiGG, VMH, KEGG or MetaCyc, so a group may be only a fragment of its pathway.

1. L-alanyl-gamma-L-glutamate peptidase, EC 3.4.13.18
   L-alanine-L-glutamate + H2O -> L-Alanine + L-Glutamate  (cytosol)
   Genes: WP_019036154.1 or WP_019036289.1

2. Murein D,D-endopeptidase (murein5px4p) (periplasm)
   H2O + Two disacharide linked murein units, pentapeptide crosslinked tetrapeptide (A2pm->D-ala) (middle of chain) -> Two linked disacharide pentapeptide and tetrapeptide murein units (uncrosslinked, middle of chain)  (periplasm)
   Genes: WP_019035980.1

3. Murein D,D-endopeptidase (murein4px4px4p) (periplasm)
   H2O + Three disacharide linked murein units (tetrapeptide crosslinked tetrapeptide (A2pm->D-ala) & tetrapeptide corsslinked tetrapeptide (A2pm->D-ala)) (middle of chain) -> Three disacharide linked murein units (tetrapeptide crosslinked tetrapeptide (A2pm->D-ala), one uncrosslinked tetrapaptide) (middle of chain)  (periplasm)
   Genes: WP_019035980.1

4. Murein lytic transglycosylase (murein4px4p4p) (periplasm)
   Three disacharide linked murein units (tetrapeptide crosslinked tetrapeptide (A2pm->D-ala), one uncrosslinked tetrapaptide) (middle of chain) -> N-Acetyl-D-glucosamine(anhydrous)N-Acetylmuramyl-tetrapeptide + Two disacharide linked murein units, tetrapeptide corsslinked tetrapeptide (A2pm->D-ala) (middle of chain)  (periplasm)

5. N-Acetyl-D-glucosamine(anhydrous)N-Acetylmuramyl-tetrapeptide amidase (periplasm)
   N-Acetyl-D-glucosamine(anhydrous)N-Acetylmuramyl-tetrapeptide + H2O -> L-alanine-D-glutamate-meso-2,6-diaminoheptanedioate-D-alanine + N-Acetyl-D-glucosamine(anhydrous)N-Acetylmuramic acid  (periplasm)
   Genes: WP_019036195.1

6. Tetrapeptide L,D-carboxypeptidase (periplasm)
   L-alanine-D-glutamate-meso-2,6-diaminoheptanedioate-D-alanine + H2O -> L-alanine-D-glutamate-meso-2,6-diaminoheptanedioate + D-Alanine  (periplasm)

7. Murein D,D-endopeptidase (murein4px4p) (periplasm)
   H2O + Two disacharide linked murein units, tetrapeptide corsslinked tetrapeptide (A2pm->D-ala) (middle of chain) -> Two linked disacharide tetrapeptide murein units (uncrosslinked, middle of chain)  (periplasm)
   Genes: WP_019035980.1

8. Murein lytic transglycosylase (murein4p4p) (periplasm)
   Two linked disacharide tetrapeptide murein units (uncrosslinked, middle of chain) -> 2 N-Acetyl-D-glucosamine(anhydrous)N-Acetylmuramyl-tetrapeptide  (periplasm)

9. Murein L,D-endopeptidase (murein5px3p) (periplasm)
   H2O + Two disacharide linked murein units, pentapeptide corsslinked tripeptide (A2pm->A2pm) (middle of chain) -> Two linked disacharide pentapeptide and tripeptide murein units (uncrosslinked, middle of chain)  (periplasm)
   Genes: WP_019035715.1 or WP_019035837.1 or WP_019035996.1 or WP_024992577.1

10. Murein lytic transglycosylase (murein4p3p) (periplasm)
   Two linked disacharide tetrapeptide and tripeptide murein units (uncrosslinked, middle of chain) -> N-Acetyl-D-glucosamine(anhydrous)N-Acetylmuramyl-tripeptide + N-Acetyl-D-glucosamine(anhydrous)N-Acetylmuramyl-tetrapeptide  (periplasm)

11. N-Acetyl-D-glucosamine(anhydrous)N-Acetylmuramyl-tripeptide amidase (periplasm)
   N-Acetyl-D-glucosamine(anhydrous)N-Acetylmuramyl-tripeptide + H2O -> L-alanine-D-glutamate-meso-2,6-diaminoheptanedioate + N-Acetyl-D-glucosamine(anhydrous)N-Acetylmuramic acid  (periplasm)
   Genes: WP_019036195.1

Subsystem: Murein Recycling